A KEGG organism pathway
Organism: Lactobacillus delbrueckii subsp. bulgaricus ATCC BAA-365 (Prokaryotes > Bacteria > Bacilli > Lactobacillus)
Projected from a reference pathway through KEGG orthologs, so not all of it need apply to this organism.

Reactions
D-Glucose 1-phosphate => UDP-glucose. UTP + D-Glucose 1-phosphate <=> Diphosphate + UDP-glucose (R00289, EC 2.7.7.9). Catalysed by UTP--glucose-1-phosphate uridylyltransferase: LBUL_0498.
D-Ribulose 5-phosphate <=> D-Xylulose 5-phosphate (R01529, EC 5.1.3.1). Catalysed by ribulose-phosphate 3-epimerase: LBUL_0471.

This pathway is Pentose and glucuronate interconversions - Lactobacillus delbrueckii subsp. bulgaricus ATCC BAA-365.
KEGG pathway lbu00040
Class: Metabolism > Carbohydrate metabolism
